One subsystem of Lactobacillus rhamnosus strain ASCC 3016 (Tjmoutinho/Lactobacillus), a genome-scale metabolic model of Lacticaseibacillus rhamnosus: 3 reactions and 6 genes.
The model file names no subsystems; reactions are grouped by the subsystem or pathway that their identifiers have in BiGG, VMH, KEGG or MetaCyc, so a group may be only a fragment of its pathway.

reaction | equation | compartment | EC | gene rule | PMID
2-phenylacetamide amidohydrolase | H2O + H+ + 2-Phenylacetamide ⇌ NH3 + PACT | cytosol | 3.5.1.4 | 47715_._209_._peg_._1570 | -
acetaldehyde:NAD+ oxidoreductase (CoA-acetylating) | NAD + CoA + Acetaldehyde ⇌ NADH + Acetyl-CoA + H+ | cytosol | 1.2.1.10 | 47715_._209_._peg_._596 | -
L-Phenylalanine:2-oxoglutarate aminotransferase | 2-Oxoglutarate + L-Phenylalanine ⇌ L-Glutamate + Phenylpyruvate | cytosol | 2.6.1.1, 2.6.1.5, 2.6.1.57 | (47715_._209_._peg_._2635 or 47715_._209_._peg_._3274) or (47715_._209_._peg_._1865 or 47715_._209_._peg_._1876) | -

Genes: 47715_._209_._peg_._1570, 47715_._209_._peg_._596, 47715_._209_._peg_._2635, 47715_._209_._peg_._3274, 47715_._209_._peg_._1865, 47715_._209_._peg_._1876

Subsystem: Phenylalanine metabolism